Lipopolysaccharide biosynthesis in Photobacterium profundum SS9
Subsystem of Photobacterium profundum SS9 (ModelSEED/ProjectNotebooks), a genome-scale metabolic model of Photobacterium profundum SS9. It holds 18 reactions and 19 genes.
The model file names no subsystems; reactions are grouped by the subsystem or pathway that their identifiers have in BiGG, VMH, KEGG or MetaCyc, so a group may be only a fragment of its pathway.

- H2O + D-Arabinose5-phosphate + Phosphoenolpyruvate → Phosphate + 3-Deoxy-D-manno-octulosonate8-phosphate + H+ in the cytosol. 2-Dehydro-3-deoxy-D-octonate-8-phosphate (EC 2.5.1.55, 4.1.2.16), encoded by peg_5106.
- 3-Deoxy-D-manno-octulosonate8-phosphate + H2O → Phosphate + KDO + H+ in the cytosol. 3-Deoxy-D-manno-octulosonate-8-phosphate 8-phosphohydrolase (EC 3.1.3.45), encoded by peg_5465.
- CTP + KDO → PPi + CMP-KDO in the cytosol. CTP:3-deoxy-D-manno-octulosonate cytidylyltransferase (EC 2.7.7.38), encoded by peg_4651.
- Lipid IV(A) + CMP-KDO ⇌ CMP + KDO-lipid IV(A) in the cytosol. 3-deoxy-D-manno-octulosonic acid transferase (EC 2.4.99.12), encoded by peg_2433.
- KDO-lipid IV(A) + CMP-KDO ⇌ CMP + kdo2-lipid iva in the cytosol. 3-deoxy-D-manno-octulosonic acid transferase (EC 2.4.99.13), encoded by peg_2433.
- Dodecanoyl-ACP + kdo2-lipid iva → Lauroyl-KDO2-lipid IV(A) + ACP in the cytosol. Endotoxin Synthesis (lauroyl transferase) (EC 2.3.1.-, 2.3.1.241), encoded by peg_2119 or peg_4295.
- Myristoyl-ACP + Lauroyl-KDO2-lipid IV(A) → kdo2-lipid a + ACP in the cytosol. Endotoxin Synthesis (myristoyl transferase) (EC 2.3.1.-), encoded by peg_2442.
- HMA + UDP-N-acetylglucosamine → UDP-3-O-(beta-hydroxymyristoyl)-N-acetylglucosamine + ACP in the cytosol. (R)-3-Hydroxytetradecanoly-[acyl-carrier-protein]:UDP-N-acetyl- (EC 2.3.1.129), encoded by peg_5190.
- H2O + UDP-3-O-(beta-hydroxymyristoyl)-N-acetylglucosamine ⇌ Acetate + UDP-3-O-(beta-hydroxymyristoyl)-D-glucosamine in the cytosol. UDP-3-O-acetylglucosamine deacetylase (EC 3.5.1.108), encoded by peg_5427.
- HMA + UDP-3-O-(beta-hydroxymyristoyl)-D-glucosamine → UDP-2,3-bis(3-hydroxytetradecanoyl)glucosamine + H+ + ACP in the cytosol. UDP-3-O-(3-hydroxymyristoyl)glucosamine acyltransferase (EC 2.3.1.191), encoded by peg_5192.
- UDP-2,3-bis(3-hydroxytetradecanoyl)glucosamine + H2O → UMP + Lipid X in the cytosol. UDP-2,3-bis(3-hydroxytetradecanoyl)glucosamine diphosphatase (EC 3.6.1.54), encoded by peg_3335.
- UDP-2,3-bis(3-hydroxytetradecanoyl)glucosamine + Lipid X ⇌ UDP + Lipid A disaccharide in the cytosol. UDP-2,3-bis(3-hydroxytetradecanoyl)-beta-D-glucosamine:2,3-bis-(3- (EC 2.4.1.182), encoded by peg_5189.
- ATP + Lipid A disaccharide ⇌ Lipid IV(A) + ADP in the cytosol. ATP:2,3,2',3'-tetrakis(3-hydroxytetradecanoyl)-D-glucosaminyl-beta- (EC 2.7.1.130), encoded by peg_4653.
- Sedoheptulose7-phosphate ⇌ D-Glycero-D-manno-heptose7-phosphate in the cytosol. sedoheptulose 7-phosphate isomerase (EC 5.3.1.28), encoded by peg_5155 or peg_5444.
- D-Glycero-D-manno-heptose7-phosphate + ATP ⇌ ADP + D-Glycero-D-manno-heptose1-7-bisphosphate in the cytosol. D-glycero-D-manno-heptose 7-phosphate kinase (EC 2.7.1.167), encoded by peg_4975 or peg_2678.
- H2O + D-Glycero-D-manno-heptose1-7-bisphosphate → Phosphate + D-Glycero-D-manno-heptose1-phosphate + H+ in the cytosol. D-glycero-D-manno-heptose 1,7-bisphosphate phosphatase (EC 3.1.3.82), encoded by peg_5172.
- ATP + D-Glycero-D-manno-heptose1-phosphate ⇌ PPi + ADP-D-glycero-D-manno-heptose in the cytosol. D-glycero-D-manno-hepose 1-phosphate adenyltransferase (EC 2.7.7.70), encoded by peg_4975 or peg_2678.
- ADP-D-glycero-D-manno-heptose ⇌ ADP-L-glycero-D-manno-heptose in the cytosol. ADP-D-glycero-D-manno-heptose 6-epimerase (EC 5.1.3.20), encoded by peg_2443.

Genes: peg_2433, peg_4653, peg_5106, peg_5192, peg_5190, peg_4975, peg_2678, peg_5172, peg_5155, peg_5444, peg_5465, peg_4651, peg_2443, peg_5427, peg_3335, peg_5189, peg_2442, peg_2119, peg_4295